# Taurine and hypotaurine metabolism - Halomonas sp. M1
KEGG pathway hamz00430
Organism: Halomonas sp. M1 (Prokaryotes > Bacteria > other Gammaproteobacteria > Halomonas)
Derived from the reference map by orthology, which does not show that the pathway is active here.
Only part of this genome's gene assignments is listed here.
Class: Metabolism > Metabolism of other amino acids

Reactions:
* Acetyl-CoA <=> Acetyl phosphate. Acetyl-CoA + Orthophosphate <=> CoA + Acetyl phosphate (R00230, EC 2.3.1.8). Catalysed by phosphate acetyltransferase: P8S55_02835; phosphate acetyltransferase: pta (P8S55_06780).
* L-Alanine <=> Pyruvate. L-Alanine + NAD+ + H2O <=> Pyruvate + Ammonia + NADH + H+ (R00396, EC 1.4.1.1). Catalysed by alanine dehydrogenase: ald (P8S55_13910).

Modules complete in this genome:
* Phosphate acetyltransferase-acetate kinase pathway, acetyl-CoA => acetate (M00579)
